Pathway: Carbon metabolism - Candidatus Thiothrix putei
KEGG pathway tput01200
Organism: Candidatus Thiothrix putei (Prokaryotes > Bacteria > other Gammaproteobacteria > Thiothrix)
The steps and any description are KEGG's general ones. This genome's genes are matched to them by orthology.
Only part of this genome's gene assignments is listed here.
Class: Pathway map

Carbon metabolism is the most basic aspect of life. This map presents an overall view of central carbon metabolism, where the number of carbons is shown for each compound denoted by a circle, excluding a cofactor (CoA, CoM, THF, or THMPT) that is replaced by an asterisk. The map contains carbon utilization pathways of glycolysis (map00010), pentose phosphate pathway (map00030), and citrate cycle (map00020), and six known carbon fixation pathways (map00710 and map00720) as well as some pathways of methane metabolism (map00680). The six carbon fixation pathways are: (1) reductive pentose phosphate cycle (Calvin cycle) in plants and cyanobacteria that perform oxygenic photosynthesis, (2) reductive citrate cycle in photosynthetic green sulfur bacteria and some chemolithoautotrophs, (3) 3-hydroxypropionate bi-cycle in photosynthetic green nonsulfur bacteria, two variants of 4-hydroxybutyrate pathways in Crenarchaeota called (4) hydroxypropionate-hydroxybutyrate cycle and (5) dicarboxylate-hydroxybutyrate cycle, and (6) reductive acetyl-CoA pathway in methanogenic bacteria.

Pentose phosphate pathway (Pentose phosphate cycle) (module M00004, complete in this genome):
Step 1: beta-D-Glucose 6-phosphate => D-Glucono-1,5-lactone 6-phosphate. beta-D-Glucose 6-phosphate + NADP+ <=> D-Glucono-1,5-lactone 6-phosphate + NADPH + H+ (R02736, EC 1.1.1.363, 1.1.1.49). Catalysed by glucose-6-phosphate 1-dehydrogenase: zwf (QJT81_08385), zwf (QJT81_15145). Alternatively: beta-D-Glucose 6-phosphate + NAD+ <=> D-Glucono-1,5-lactone 6-phosphate + NADH + H+ (R10907, EC 1.1.1.363). Catalysed by glucose-6-phosphate 1-dehydrogenase: zwf.
Step 2: D-Glucono-1,5-lactone 6-phosphate => 6-Phospho-D-gluconate. D-Glucono-1,5-lactone 6-phosphate + H2O <=> 6-Phospho-D-gluconate (R02035, EC 3.1.1.31). Catalysed by 6-phosphogluconolactonase: pgl (QJT81_08390).
Step 3: 6-Phospho-D-gluconate => D-Ribulose 5-phosphate. 6-Phospho-D-gluconate + NADP+ <=> D-Ribulose 5-phosphate + CO2 + NADPH + H+ (R01528, EC 1.1.1.44). Catalysed by 6-phosphogluconate dehydrogenase: gnd (QJT81_08380), gnd (QJT81_15155). Alternatively: 6-Phospho-D-gluconate + NAD+ <=> D-Ribulose 5-phosphate + CO2 + NADH + H+ (R10221, EC 1.1.1.343). Catalysed by 6-phosphogluconate dehydrogenase: gnd.
Step 4: D-Ribulose 5-phosphate <=> D-Xylulose 5-phosphate (R01529, EC 5.1.3.1). Catalysed by ribulose-phosphate 3-epimerase: rpe (QJT81_07805).
Step 5: From the product of step 3: D-Ribulose 5-phosphate <=> D-Ribose 5-phosphate. D-Ribose 5-phosphate <=> D-Ribulose 5-phosphate (R01056, EC 5.3.1.6). Catalysed by ribose 5-phosphate isomerase A: rpiA (QJT81_18950).
Step 6: D-Ribose 5-phosphate + D-Xylulose 5-phosphate <=> Sedoheptulose 7-phosphate + D-Glyceraldehyde 3-phosphate. Sedoheptulose 7-phosphate + D-Glyceraldehyde 3-phosphate <=> D-Ribose 5-phosphate + D-Xylulose 5-phosphate (R01641, EC 2.2.1.1). Catalysed by transketolase: tkt (QJT81_03445).
Step 7: Sedoheptulose 7-phosphate + D-Glyceraldehyde 3-phosphate <=> D-Erythrose 4-phosphate + D-Fructose 6-phosphate (R08575, EC 2.2.1.2). Catalysed by transaldolase: tal (QJT81_15150).
Step 8: D-Erythrose 4-phosphate + D-Xylulose 5-phosphate <=> D-Fructose 6-phosphate + D-Glyceraldehyde 3-phosphate. D-Fructose 6-phosphate + D-Glyceraldehyde 3-phosphate <=> D-Erythrose 4-phosphate + D-Xylulose 5-phosphate (R01067, EC 2.2.1.1). Catalysed by transketolase: tkt.
Step 9: D-Fructose 6-phosphate <=> alpha-D-Glucose 6-phosphate. alpha-D-Glucose 6-phosphate <=> D-Fructose 6-phosphate (R13199, EC 5.3.1.9). Catalysed by glucose-6-phosphate isomerase: pgi (QJT81_00605).
Step 10: alpha-D-Glucose 6-phosphate <=> beta-D-Glucose 6-phosphate (R02739, EC 5.3.1.9). Catalysed by glucose-6-phosphate isomerase: pgi.

Glycolysis (Embden-Meyerhof pathway), glucose => pyruvate (module M00001, complete in this genome):
Step 1: alpha-D-Glucose => alpha-D-Glucose 6-phosphate. ATP + alpha-D-Glucose <=> ADP + alpha-D-Glucose 6-phosphate (R01786, EC 2.7.1.2). Catalysed by glucokinase: glk (QJT81_00610).
Step 2: alpha-D-Glucose 6-phosphate <=> D-Fructose 6-phosphate. Reaction R13199 (pgi), as in step 9 of module M00004.
Step 3: D-Fructose 6-phosphate => D-Fructose 1,6-bisphosphate. ATP + D-Fructose 6-phosphate <=> ADP + D-Fructose 1,6-bisphosphate (R00756, EC 2.7.1.11). Catalysed by ATP-dependent phosphofructokinase / diphosphate-dependent phosphofructokinase: QJT81_03310.
Step 4: D-Fructose 1,6-bisphosphate <=> Glycerone phosphate + D-Glyceraldehyde 3-phosphate (R01068, EC 4.1.2.13). Catalysed by fructose-bisphosphate aldolase, class II: fba (QJT81_03465).
Step 5: Glycerone phosphate <=> D-Glyceraldehyde 3-phosphate. D-Glyceraldehyde 3-phosphate <=> Glycerone phosphate (R01015, EC 5.3.1.1). Catalysed by triosephosphate isomerase (TIM): tpiA (QJT81_16795).
Step 6: D-Glyceraldehyde 3-phosphate <=> 3-Phospho-D-glyceroyl phosphate. D-Glyceraldehyde 3-phosphate + Orthophosphate + NAD+ <=> 3-Phospho-D-glyceroyl phosphate + NADH + H+ (R01061, EC 1.2.1.12). Catalysed by glyceraldehyde 3-phosphate dehydrogenase (phosphorylating): gap (QJT81_03450).
Step 7: 3-Phospho-D-glyceroyl phosphate <=> 3-Phospho-D-glycerate. Reaction R01512.
Step 8: 3-Phospho-D-glycerate <=> 2-Phospho-D-glycerate. 2-Phospho-D-glycerate <=> 3-Phospho-D-glycerate (R01518, EC 5.4.2.12). Catalysed by 2,3-bisphosphoglycerate-independent phosphoglycerate mutase: gpmI (QJT81_03765).
Step 9: 2-Phospho-D-glycerate <=> Phosphoenolpyruvate. 2-Phospho-D-glycerate <=> Phosphoenolpyruvate + H2O (R00658, EC 4.2.1.11). Catalysed by enolase 1/2/3: eno (QJT81_07845).
Step 10: Phosphoenolpyruvate => Pyruvate. Reaction R00200.

Methylcitrate cycle (module M00982, complete in this genome):
Step 1: Oxaloacetate + Propanoyl-CoA <=> 2-Methylcitrate. 2-Methylcitrate + CoA <=> Propanoyl-CoA + Oxaloacetate + H2O (R00931, EC 2.3.3.5). Catalysed by 2-methylcitrate synthase: prpC (QJT81_06455).
Step 2: 2-Methylcitrate => 2-Methyl-trans-aconitate. 2-Methylcitrate <=> 2-Methyl-trans-aconitate + H2O (R11263, EC 4.2.1.117). Catalysed by 2-methylcitrate dehydratase (2-methyl-trans-aconitate forming): acnD (QJT81_06450).
Step 3: 2-Methyl-trans-aconitate <=> (Z)-But-2-ene-1,2,3-tricarboxylate (R11264, EC 5.3.3.-). Catalysed by 2-methylaconitate isomerase: prpF (QJT81_06445).
Step 4: (Z)-But-2-ene-1,2,3-tricarboxylate <=> (2S,3R)-3-Hydroxybutane-1,2,3-tricarboxylate. (2S,3R)-3-Hydroxybutane-1,2,3-tricarboxylate <=> (Z)-But-2-ene-1,2,3-tricarboxylate + H2O (R04425, EC 4.2.1.99). Catalysed by aconitate hydratase 2 / 2-methylisocitrate dehydratase: acnB (QJT81_13265).
Step 5: (2S,3R)-3-Hydroxybutane-1,2,3-tricarboxylate <=> Succinate. (2S,3R)-3-Hydroxybutane-1,2,3-tricarboxylate <=> Pyruvate + Succinate (R00409, EC 4.1.3.30). Catalysed by isocitrate/methylisocitrate lyase: aceA (QJT81_10175); methylisocitrate lyase: prpB (QJT81_06460).
Step 6: Succinate <=> Fumarate. Quinone + Succinate <=> Hydroquinone + Fumarate (R02164, EC 1.3.5.1). Catalysed by succinate dehydrogenase flavoprotein subunit: sdhA (QJT81_08800); succinate dehydrogenase cytochrome b subunit: sdhC (QJT81_08810); succinate dehydrogenase membrane anchor subunit: sdhD (QJT81_08805).
Step 7: Fumarate <=> (S)-Malate. Reaction R01082.
Step 8: (S)-Malate => Oxaloacetate. (S)-Malate + Quinone <=> Oxaloacetate + Hydroquinone (R00361, EC 1.1.5.4). Catalysed by malate dehydrogenase (quinone): mqo (QJT81_10170).

Glycine cleavage system (module M00621, complete in this genome):
Step 1: Glycine + Lipoylprotein <=> [Protein]-S8-aminomethyldihydrolipoyllysine + CO2 (R03425, EC 1.4.4.2). Catalysed by glycine cleavage system P protein (glycine dehydrogenase): gcvP (QJT81_11805).
Step 2: [Protein]-S8-aminomethyldihydrolipoyllysine + Tetrahydrofolate <=> Dihydrolipoylprotein + 5,10-Methylenetetrahydrofolate + Ammonia (R04125, EC 2.1.2.10). Catalysed by glycine cleavage system T protein (aminomethyltransferase): gcvT (QJT81_11815).
Step 3: Dihydrolipoylprotein => Lipoylprotein. Dihydrolipoylprotein + NAD+ <=> Lipoylprotein + NADH + H+ (R03815, EC 1.8.1.4). Catalysed by dihydrolipoyl dehydrogenase: lpdA (QJT81_13285), lpdA (QJT81_13600).
Step 4: From the substrate of step 2: Glycine + Tetrahydrofolate => Ammonia + 5,10-Methylenetetrahydrofolate. Glycine + Tetrahydrofolate + NAD+ <=> 5,10-Methylenetetrahydrofolate + Ammonia + CO2 + NADH + H+ (R01221, EC 1.4.1.27). Catalysed by glycine cleavage system P protein (glycine dehydrogenase): gcvP; dihydrolipoyl dehydrogenase: lpdA; glycine cleavage system T protein (aminomethyltransferase): gcvT; glycine cleavage system H protein: gcvH (QJT81_11810).

Citrate cycle, first carbon oxidation, oxaloacetate => 2-oxoglutarate (module M00010, complete in this genome):
Step 1: Oxaloacetate + Acetyl-CoA <=> Citrate. Citrate + CoA <=> Acetyl-CoA + H2O + Oxaloacetate (R00351, EC 2.3.3.5). Catalysed by 2-methylcitrate synthase: prpC.
Step 2: Citrate => Isocitrate. Citrate <=> cis-Aconitate + H2O (R01325, EC 4.2.1.3). Catalysed by aconitate hydratase 2 / 2-methylisocitrate dehydratase: acnB. Then: Isocitrate <=> cis-Aconitate + H2O (R01900, EC 4.2.1.3). Catalysed by aconitate hydratase 2 / 2-methylisocitrate dehydratase: acnB. Alternatively: Citrate <=> Isocitrate (R01324, EC 4.2.1.3). Catalysed by aconitate hydratase 2 / 2-methylisocitrate dehydratase: acnB.
Step 3: Isocitrate => 2-Oxoglutarate. Isocitrate + NADP+ <=> Oxalosuccinate + NADPH + H+ (R01899, EC 1.1.1.42). Catalysed by isocitrate dehydrogenase: icd (QJT81_11265). Then: Oxalosuccinate <=> 2-Oxoglutarate + CO2 (R00268, EC 1.1.1.42). Catalysed by isocitrate dehydrogenase: icd. Alternatively: Isocitrate + NADP+ <=> 2-Oxoglutarate + CO2 + NADPH + H+ (R00267, EC 1.1.1.42). Catalysed by isocitrate dehydrogenase: icd.

Reductive pentose phosphate cycle (Calvin cycle) (module M00165, partly present):
Step 1: CO2 + D-Ribulose 1,5-bisphosphate => 3-Phospho-D-glycerate. D-Ribulose 1,5-bisphosphate + CO2 + H2O <=> 2 3-Phospho-D-glycerate (R00024, EC 4.1.1.39). Catalysed by ribulose-bisphosphate carboxylase large chain: QJT81_08195.
Step 2: 3-Phospho-D-glycerate <=> 3-Phospho-D-glyceroyl phosphate. Reaction R01512.
Step 3: 3-Phospho-D-glyceroyl phosphate <=> D-Glyceraldehyde 3-phosphate. Reaction R01061 (gap), as in step 6 of module M00001.
Step 4: D-Glyceraldehyde 3-phosphate <=> Glycerone phosphate. Reaction R01015 (tpiA), as in step 5 of module M00001.
Step 5: D-Glyceraldehyde 3-phosphate + Glycerone phosphate <=> D-Fructose 1,6-bisphosphate. Reaction R01068 (fba), as in step 4 of module M00001.
Step 6: D-Fructose 1,6-bisphosphate => D-Fructose 6-phosphate. Reaction R00762.
Step 7: D-Fructose 6-phosphate + D-Glyceraldehyde 3-phosphate <=> D-Erythrose 4-phosphate + D-Xylulose 5-phosphate. Reaction R01067 (tkt), as in step 8 of module M00004.
Step 8: D-Erythrose 4-phosphate + Glycerone phosphate => Sedoheptulose 1,7-bisphosphate. Sedoheptulose 1,7-bisphosphate <=> Glycerone phosphate + D-Erythrose 4-phosphate (R01829, EC 4.1.2.13). Catalysed by fructose-bisphosphate aldolase, class II: fba.
Step 9: From the product of step 7: D-Erythrose 4-phosphate + D-Fructose 6-phosphate <=> Sedoheptulose 7-phosphate + D-Glyceraldehyde 3-phosphate. Reaction R08575 (tal), as in step 7 of module M00004.
Step 10: From the product of step 8: Sedoheptulose 1,7-bisphosphate => Sedoheptulose 7-phosphate. Reaction R01845.
Step 11: Sedoheptulose 7-phosphate + D-Glyceraldehyde 3-phosphate <=> D-Ribose 5-phosphate + D-Xylulose 5-phosphate. Reaction R01641 (tkt), as in step 6 of module M00004.
Step 12: D-Ribose 5-phosphate <=> D-Ribulose 5-phosphate. Reaction R01056 (rpiA), as in step 5 of module M00004.
Step 13: From the product of step 11: D-Xylulose 5-phosphate <=> D-Ribulose 5-phosphate. Reaction R01529 (rpe), as in step 4 of module M00004.
Step 14: D-Ribulose 5-phosphate => D-Ribulose 1,5-bisphosphate. Reaction R01523.

Serine biosynthesis, glycerate-3P => serine (module M00020, partly present):
Step 1: 3-Phospho-D-glycerate => 3-Phosphonooxypyruvate. 3-Phospho-D-glycerate + NAD+ <=> 3-Phosphonooxypyruvate + NADH + H+ (R01513, EC 1.1.1.95). Catalysed by D-3-phosphoglycerate dehydrogenase / 2-oxoglutarate reductase: QJT81_08230.
Step 2: 3-Phosphonooxypyruvate => O-Phospho-L-serine. O-Phospho-L-serine + 2-Oxoglutarate <=> 3-Phosphonooxypyruvate + L-Glutamate (R04173, EC 2.6.1.52). Catalysed by phosphoserine aminotransferase: serC (QJT81_08225).
Step 3: O-Phospho-L-serine => L-Serine. Reaction R00582.

C4-dicarboxylic acid cycle, phosphoenolpyruvate carboxykinase type (module M00170, partly present):
Step 1: Phosphoenolpyruvate => Oxaloacetate. Orthophosphate + Oxaloacetate <=> H2O + Phosphoenolpyruvate + CO2 (R00345, EC 4.1.1.31). Catalysed by phosphoenolpyruvate carboxylase: ppc (QJT81_18075).
Step 2: Oxaloacetate <=> L-Aspartate. Reaction R00355.
Step 3: L-Aspartate <=> Oxaloacetate. Reaction R00355.
Step 4: Oxaloacetate => Phosphoenolpyruvate. ATP + Oxaloacetate <=> ADP + Phosphoenolpyruvate + CO2 (R00341, EC 4.1.1.49). Catalysed by phosphoenolpyruvate carboxykinase (ATP): QJT81_15765.

Further reactions:
Acetyl-CoA => Malonyl-CoA. ATP + Acetyl-CoA + HCO3- <=> ADP + Orthophosphate + Malonyl-CoA (R00742, EC 6.4.1.2). Catalysed by acetyl-CoA carboxylase, biotin carboxylase subunit: accC (QJT81_16085); acetyl-CoA carboxylase carboxyl transferase subunit beta: accD (QJT81_05860); acetyl-CoA carboxylase biotin carboxyl carrier protein: accB (QJT81_16080).
(S)-3-Hydroxybutanoyl-CoA <=> Acetoacetyl-CoA. (S)-3-Hydroxybutanoyl-CoA + NAD+ <=> Acetoacetyl-CoA + NADH + H+ (R01975, EC 1.1.1.35). Catalysed by 3-hydroxyacyl-CoA dehydrogenase: QJT81_19750.
Acetoacetyl-CoA <=> Acetyl-CoA. 2 Acetyl-CoA <=> CoA + Acetoacetyl-CoA (R00238, EC 2.3.1.9). Catalysed by acetyl-CoA C-acetyltransferase: QJT81_18035.
Acetyl-CoA <=> Pyruvate. 2 Reduced ferredoxin + Acetyl-CoA + CO2 + 2 H+ <=> 2 Oxidized ferredoxin + Pyruvate + CoA (R01196, EC 1.2.7.1). Catalysed by pyruvate ferredoxin oxidoreductase beta subunit: QJT81_21355; pyruvate ferredoxin oxidoreductase gamma subunit: QJT81_21345.
Pyruvate => Phosphoenolpyruvate. ATP + Pyruvate + H2O <=> AMP + Phosphoenolpyruvate + Orthophosphate (R00199, EC 2.7.9.2). Catalysed by pyruvate, water dikinase: ppsA (QJT81_14315).
Succinate <=> Succinyl-CoA. ATP + Succinate + CoA <=> ADP + Orthophosphate + Succinyl-CoA (R00405, EC 6.2.1.5). Catalysed by succinyl-CoA synthetase alpha subunit: sucD (QJT81_13275); succinyl-CoA synthetase beta subunit: sucC (QJT81_13280).
Acetoacetyl-CoA <=> (R)-3-Hydroxybutanoyl-CoA. (R)-3-Hydroxybutanoyl-CoA + NADP+ <=> Acetoacetyl-CoA + NADPH + H+ (R01977, EC 1.1.1.36). Catalysed by acetoacetyl-CoA reductase: phbB (QJT81_18040).
D-Ribulose 1,5-bisphosphate => 2-Phosphoglycolate + 3-Phospho-D-glycerate. D-Ribulose 1,5-bisphosphate + Oxygen <=> 3-Phospho-D-glycerate + 2-Phosphoglycolate (R03140, EC 4.1.1.39). Catalysed by ribulose-bisphosphate carboxylase large chain: QJT81_08195.
Glycine => L-Serine. 5,10-Methylenetetrahydrofolate + Glycine + H2O <=> Tetrahydrofolate + L-Serine (R00945, EC 2.1.2.1). Catalysed by glycine hydroxymethyltransferase: glyA (QJT81_16260).
Coenzyme M 7-mercaptoheptanoylthreonine-phosphate heterodisulfide => Coenzyme B + Coenzyme M. Coenzyme B + Coenzyme M + 2 Oxidized ferredoxin <=> Coenzyme M 7-mercaptoheptanoylthreonine-phosphate heterodisulfide + 2 Reduced ferredoxin + 2 H+ (R11931, EC 1.8.7.3). Catalysed by heterodisulfide reductase subunit B2: QJT81_03335; heterodisulfide reductase subunit C2: QJT81_03340.
Coenzyme M 7-mercaptoheptanoylthreonine-phosphate heterodisulfide => Coenzyme B + Coenzyme M. Coenzyme B + Coenzyme M + 2 Coenzyme F420 + 2 Reduced ferredoxin + 2 H+ <=> Coenzyme M 7-mercaptoheptanoylthreonine-phosphate heterodisulfide + 2 Reduced coenzyme F420 + 2 Oxidized ferredoxin (R11928, EC 1.8.98.4). Catalysed by heterodisulfide reductase subunit B2: QJT81_03335; heterodisulfide reductase subunit C2: QJT81_03340.
Coenzyme M 7-mercaptoheptanoylthreonine-phosphate heterodisulfide => Coenzyme B + Coenzyme M. Coenzyme B + Coenzyme M + 2 Reduced ferredoxin + 2 H+ <=> Coenzyme M 7-mercaptoheptanoylthreonine-phosphate heterodisulfide + 2 Oxidized ferredoxin + 2 Hydrogen (R11943, EC 1.8.98.5). Catalysed by heterodisulfide reductase subunit B2: QJT81_03335; heterodisulfide reductase subunit C2: QJT81_03340.
Coenzyme M 7-mercaptoheptanoylthreonine-phosphate heterodisulfide => Coenzyme B + Coenzyme M. Coenzyme B + Coenzyme M + 2 Reduced ferredoxin + 2 CO2 + 2 H+ <=> Coenzyme M 7-mercaptoheptanoylthreonine-phosphate heterodisulfide + 2 Oxidized ferredoxin + 2 Formate (R11944, EC 1.8.98.6). Catalysed by heterodisulfide reductase subunit B2: QJT81_03335; heterodisulfide reductase subunit C2: QJT81_03340.
Acetyl phosphate <=> Acetyl-CoA. Acetyl-CoA + Orthophosphate <=> CoA + Acetyl phosphate (R00230, EC 2.3.1.8). Catalysed by phosphate acetyltransferase: pta (QJT81_08685).
Acetate => Acetyl-CoA. ATP + Acetate + CoA <=> AMP + Diphosphate + Acetyl-CoA (R00235, EC 6.2.1.1). Catalysed by acetyl-CoA synthetase: acs (QJT81_04755).
10-Formyltetrahydrofolate => 5,10-Methenyltetrahydrofolate. 5,10-Methenyltetrahydrofolate + H2O <=> 10-Formyltetrahydrofolate + H+ (R01655, EC 3.5.4.9). Catalysed by methylenetetrahydrofolate dehydrogenase (NADP+) / methenyltetrahydrofolate cyclohydrolase: folD (QJT81_14325).
5,10-Methenyltetrahydrofolate => 5,10-Methylenetetrahydrofolate. 5,10-Methylenetetrahydrofolate + NADP+ <=> 5,10-Methenyltetrahydrofolate + NADPH (R01220, EC 1.5.1.5). Catalysed by methylenetetrahydrofolate dehydrogenase (NADP+) / methenyltetrahydrofolate cyclohydrolase: folD.
5,10-Methylenetetrahydrofolate => 5-Methyltetrahydrofolate. 5-Methyltetrahydrofolate + NAD+ <=> 5,10-Methylenetetrahydrofolate + NADH + H+ (R07168, EC 1.5.1.54). Catalysed by methylenetetrahydrofolate reductase (NADH): metF (QJT81_03425).
L-Serine => O-Acetyl-L-serine. L-Serine + Acetyl-CoA <=> O-Acetyl-L-serine + CoA (R00586, EC 2.3.1.30). Catalysed by serine O-acetyltransferase: cysE (QJT81_17245).
Isocitrate => Glyoxylate. Isocitrate <=> Succinate + Glyoxylate (R00479, EC 4.1.3.1). Catalysed by isocitrate/methylisocitrate lyase: aceA.
Pyruvate => Acetyl-CoA. Pyruvate + CoA + NAD+ <=> Acetyl-CoA + CO2 + NADH + H+ (R00209, EC 1.2.1.104). Catalysed by pyruvate dehydrogenase E1 component: aceE (QJT81_13610); dihydrolipoyl dehydrogenase: lpdA; pyruvate dehydrogenase E2 component (dihydrolipoyllysine-residue acetyltransferase): aceF (QJT81_13605).
2-Oxoglutarate => Succinyl-CoA. 2-Oxoglutarate + CoA + NAD+ <=> Succinyl-CoA + CO2 + NADH + H+ (R08549, EC 1.2.1.105). Catalysed by dihydrolipoyl dehydrogenase: lpdA; 2-oxoglutarate dehydrogenase E2 component (dihydrolipoamide succinyltransferase): odhB (QJT81_13290).
alpha-D-Glucose 6-phosphate <=> beta-D-Fructose 6-phosphate (R02740, EC 5.3.1.9). Catalysed by glucose-6-phosphate isomerase: pgi.
L-Serine => Ammonia + Pyruvate. L-Serine <=> Pyruvate + Ammonia (R00220, EC 4.3.1.19). Catalysed by threonine dehydratase: ilvA (QJT81_18955).
Formaldehyde => Formate. S-Formylglutathione + H2O <=> Formate + Glutathione (R00527, EC 3.1.2.12). Catalysed by S-formylglutathione hydrolase: fghA (QJT81_06240).

Modules complete in this genome:
Citrate cycle, first carbon oxidation, oxaloacetate => 2-oxoglutarate (M00010)
Citrate cycle, second carbon oxidation, 2-oxoglutarate => oxaloacetate (M00011)
Glycolysis, core module involving three-carbon compounds (M00002)
Pentose phosphate pathway (Pentose phosphate cycle) (M00004)
Pentose phosphate pathway, oxidative phase, glucose-6P => ribulose-5P (M00006)
Glycolysis (Embden-Meyerhof pathway), glucose => pyruvate (M00001)
Pentose phosphate pathway, non-oxidative phase, fructose-6P => ribose-5P (M00007)
Glycine cleavage system (M00621)
Phosphate acetyltransferase-acetate kinase pathway, acetyl-CoA => acetate (M00579)
Pyruvate oxidation, pyruvate => acetyl-CoA (M00307)
Methylcitrate cycle (M00982)
